One subsystem of AGORA2 Clostridium botulinum E1 str BoNT E Beluga, a genome-scale metabolic model of Clostridium botulinum E1 str BoNT E Beluga, version 2.01: 9 reactions and 13 genes.

1. tRNA uracil 4-sulfurtransferase
   Adenylyl-[ThiS protein] + S-sulfanylcysteine-[IscS protein] + NADPH ⇌ AMP + HS-[IscS protein] + NADP+ + Thiocarboxy-[ThiS protein]  (cytosol)
   Genes: 536233.3.701_21.peg

2. thiazole phosphate synthesis
   ATP + L-cysteine + 1-deoxy-D-xylulose 5-phosphate + L-tyrosine → 4-Hydroxy-benzyl alcohol + 4-Methyl-5-(2-phosphoethyl)-thiazole + L-alanine + AMP + CO2 + H2O + H+ + Diphosphate  (cytosol)
   Genes: g.2143.peg.3084 or g.2143.peg.1668 or g.2143.peg.2376 or g.2143.peg.3366

3. thiamine-phosphate diphosphorylase, EC 2.5.1.3
   2-Methyl-4-amino-5-hydroxymethylpyrimidine diphosphate + 4-Methyl-5-(2-phosphoethyl)-thiazole + H+ → Diphosphate + Thiamin monophosphate  (cytosol)
   Genes: 536233.3.peg.397

4. Thiamine-phosphate diphosphorylase
   2-Methyl-4-amino-5-hydroxymethylpyrimidine diphosphate + 4-Methyl-5-[2-(phosphonooxy)ethyl]-1,3-thiazole-2-carboxylate + 2 H+ ⇌ CO2 + Diphosphate + Thiamin monophosphate  (cytosol)
   Genes: 536233.3.397_5.peg

5. Thiamin Pyrophosphokinase (Ec 2.7.6.2)
   ATP + Thiamin → AMP + H+ + Thiamine diphosphate  (cytosol)
   Genes: g.2143.peg.1262

6. thiaminase, EC 3.5.99.2
   H2O + Thiamin → 4-Amino-5-hydroxymethyl-2-methylpyrimidine + 4-Methyl-5-(2-hydroxyethyl)-thiazole + H+  (cytosol)
   Genes: ((g.2143.peg.1108)) or ((g.2143.peg.2926))

7. hydroxymethylpyrimidine kinase (ATP), EC 2.7.1.49
   4-Amino-5-hydroxymethyl-2-methylpyrimidine + ATP → 4-Amino-2-methyl-5-phosphomethylpyrimidine + ADP + H+  (cytosol)
   Genes: 536233.3.peg.395

8. phosphomethylpyrimidine kinase, EC 2.7.4.7
   4-Amino-2-methyl-5-phosphomethylpyrimidine + ATP → 2-Methyl-4-amino-5-hydroxymethylpyrimidine diphosphate + ADP  (cytosol)
   Genes: 536233.3.395_18.peg

9. hydroxyethylthiazole kinase, EC 2.7.1.50
   4-Methyl-5-(2-hydroxyethyl)-thiazole + ATP → 4-Methyl-5-(2-phosphoethyl)-thiazole + ADP + H+  (cytosol)
   Genes: g.2143.peg.3354

Subsystem: Thiamine metabolism